One subsystem of B_thetaiotaomicron_VPI5482 (cumbof/muODE), a genome-scale metabolic model of an organism or community that the file does not name: 3 reactions and 4 genes.

reaction | equation | compartment | EC | gene rule | PMID
Acetyl-CoA:glycine C-acetyltransferase | Acetyl-CoA + Glycine <-> CoA + 2-Amino-acetoacetate | cytosol | 2.3.1.29 | NC_004663_1_1407 or NC_004663_1_1480 or NC_004663_1_890 | -
Acetyl-CoA:glycine C-acetyltransferase | Acetyl-CoA + Glycine <-> CoA + L-2-Amino-acetoacetate | cytosol | 2.3.1.29 | NC_004663_1_1407 or NC_004663_1_1480 or NC_004663_1_890 | -
L-Threonine:NAD+ oxidoreductase | NAD + L-Threonine -> H+ + NADH + L-2-Amino-acetoacetate | cytosol | 1.1.1.103 | NC_004663_1_3869 | -

Genes: NC_004663_1_1407, NC_004663_1_1480, NC_004663_1_890, NC_004663_1_3869

Subsystem: L-threonine degradation II